Cardiolipin Biosynthesis CL(12:0/i-16:0/18:2(9Z,11Z)/20:0) (SMP0621122)

Organism: Rattus norvegicus
Category: Metabolite Pathway / Metabolic
Propagated by homology from SMP0194195

Summary
Cardiolipin (CL) is an important component of the inner mitochondrial membrane where it constitutes about 20% of the total lipid composition. It is essential for the optimal function of numerous enzymes that are involved in mitochondrial energy metabolism (Wikipedia). Cardiolipin biosynthesis occurs mainly in the mitochondria, but there also exists an alternative synthesis route for CDP-diacylglycerol that takes place in the endoplasmic reticulum. This second route may supplement this pathway. All membrane-localized enzymes are coloured dark green in the image. First, dihydroxyacetone phosphate (or glycerone phosphate) from glycolysis is used by the cytosolic enzyme glycerol-3-phosphate dehydrogenase [NAD(+)] to synthesize sn-glycerol 3-phosphate. Second, the mitochondrial outer membrane enzyme glycerol-3-phosphate acyltransferase esterifies an acyl-group to the sn-1 position of sn-glycerol 3-phosphate to form 1-acyl-sn-glycerol 3-phosphate (lysophosphatidic acid or LPA). Third, the enzyme 1-acyl-sn-glycerol-3-phosphate acyltransferase converts LPA into phosphatidic acid (PA or 1,2-diacyl-sn-glycerol 3-phosphate) by esterifying an acyl-group to the sn-2 position of the glycerol backbone. PA is then transferred to the inner mitochondrial membrane to continue cardiolipin synthesis. Fourth, magnesium-dependent phosphatidate cytidylyltransferase catalyzes the conversion of PA into CDP-diacylglycerol. Fifth, CDP-diacylglycerol--glycerol-3-phosphate 3-phosphatidyltransferase synthesizes phosphatidylglycerophosphate (PGP). Sixth, phosphatidylglycerophosphatase and protein-tyrosine phosphatase dephosphorylates PGP to form phosphatidylglycerol (PG). Last, cardiolipin synthase catalyzes the synthesis of cardiolipin by transferring a phosphatidyl group from a second CDP-diacylglycerol to PG. It requires a divalent metal cation cofactor.

References
PMID 15057822, PMID 22673903, PMID 15489334, PMID 15632090